One subsystem of bigg_universe (cdanielmachado/carveme), a genome-scale metabolic model of an organism or community that the file does not name: 5 reactions.
The model file names no subsystems; reactions are grouped by the subsystem or pathway that their identifiers have in BiGG, VMH, KEGG or MetaCyc, so a group may be only a fragment of its pathway.

reaction | equation | compartment | EC | gene rule | PMID
Carboxylesterase (cocaine) (er) | Cocaine + H2O ⇌ Benzoate + Ecgonine methyl ester + H+ | endoplasmic reticulum | 3.1.1.84 | - | -
Ecgonine methyl esterase (ER) | Ecgonine methyl ester + H2O ⇌ Ecgon r + H+ + Methanol | endoplasmic reticulum | 3.1.1.- | - | -
Ecgonine isomerase (ER) | Ecgon r ⇌ Pseudoecgonine | endoplasmic reticulum | 5.1.-.- | - | -
Pseudoecgonine CoA transferase (ER) | ATP + CoA + H+ + Pseudoecgonine ⇌ AMP + Pseudoecgonyl-CoA + Diphosphate | endoplasmic reticulum | - | - | -
N-Methylputrescine:oxygen oxidoreductase (deaminating) | N-Methylputrescine + O2 ⇌ 1-Methylpyrrolinium + Hydrogen peroxide + Ammonium | cytosol | 1.4.3.21, 1.4.3.6 | - | -

Subsystem: Alkaloid biosynthesis II